Organism: Homo sapiens
Category: Metabolic

## Description
A triglyceride (TG, triacylglycerol, TAG, or triacylglyceride) is an ester derived from glycerol and three fatty acids. Triglycerides are the main constituents of body fat in humans and other animals, as well as vegetable fat. They are also present in the blood to enable the bidirectional transference of adipose fat and blood glucose from the liver, and are a major component of human skin oils. (Wikipedia) De novo biosynthesis of triglycerides is also known as the phosphatidic acid pathway, and it is mainly associated with the liver and adipose tissue. All membrane-localized enzymes are coloured dark green in the image. First, dihydroxyacetone phosphate (or glycerone phosphate) from glycolysis is used by the cytosolic enzyme glycerol-3-phosphate dehydrogenase [NAD(+)] to synthesize sn-glycerol 3-phosphate. Second, the mitochondrial outer membrane enzyme glycerol-3-phosphate acyltransferase esterifies an acyl-group to the sn-1 position of sn-glycerol 3-phosphate to form 1-acyl-sn-glycerol 3-phosphate (lysophosphatidic acid or LPA). The next three steps are localized to the endoplasmic reticulum membrane. The enzyme 1-acyl-sn-glycerol-3-phosphate acyltransferase converts LPA into phosphatidic acid (1,2-diacyl-sn-glycerol 3-phosphate) by esterifying an acyl-group to the sn-2 position of the glycerol backbone. Next, magnesium-dependent phosphatidate phosphatase catalyzes the conversion of phosphatidic acid into diacylglycerol. Last, the enzyme diacylglycerol O-acyltransferase synthesizes triacylglycerol from diacylglycerol and a fatty acyl-CoA.

## Proteins
Glycerol-3-phosphate acyltransferase 1, mitochondrial (GPAM, Q9HCL2); Glycerol-3-phosphate dehydrogenase [NAD(+)], cytoplasmic (GPD1, P21695); 1-acyl-sn-glycerol-3-phosphate acyltransferase alpha (AGPAT1, Q99943); Diacylglycerol O-acyltransferase 1 (DGAT1, O75907); Phosphatidate phosphatase LPIN1 (LPIN1, Q14693)

## Metabolites
Coenzyme A; DG(i-20:0/21:0/0:0); Dihydroxyacetone phosphate; Eicosanoyl-CoA; Glycerol 3-phosphate; Heneicosanoyl-CoA; Hydrogen Ion; Isoeicosanoyl-CoA; LPA(i-20:0/0:0); NAD; NADH; PA(i-20:0/21:0); Phosphate; TG(i-20:0/21:0/20:0); Water

## Steps
1. NADH + Dihydroxyacetone phosphate + Hydrogen Ion => NAD + Glycerol 3-phosphate; catalysed by Glycerol-3-phosphate dehydrogenase [NAD(+)], cytoplasmic (GPD1)
2. Isoeicosanoyl-CoA + Glycerol 3-phosphate => Coenzyme A + LPA(i-20:0/0:0); catalysed by Glycerol-3-phosphate acyltransferase 1, mitochondrial (GPAM)
3. LPA(i-20:0/0:0) + Heneicosanoyl-CoA => Coenzyme A + PA(i-20:0/21:0); catalysed by 1-acyl-sn-glycerol-3-phosphate acyltransferase alpha (AGPAT1)
4. Water + PA(i-20:0/21:0) => Phosphate + DG(i-20:0/21:0/0:0); catalysed by Phosphatidate phosphatase LPIN1 (LPIN1)
5. Eicosanoyl-CoA + DG(i-20:0/21:0/0:0) => Coenzyme A + TG(i-20:0/21:0/20:0); catalysed by Diacylglycerol O-acyltransferase 1 (DGAT1)

## Linked pathways
Glycolysis via Dihydroxyacetone phosphate

## References
PMID 18238778, PMID 21873652, PMID 16214399, PMID 8944226, PMID 24549054, PMID 7772607, PMID 14702039, PMID 17974005

Pathway: De Novo Triacylglycerol Biosynthesis TG(i-20:0/21:0/20:0) (SMP0040136, PW041040)